One subsystem of HS_578T_Zielinski_2017_core (PhysiCelldFBA/dfba_sbml_models), a genome-scale metabolic model of Homo sapiens: 21 reactions and 22 genes.
The model file names no subsystems; reactions are grouped by the subsystem or pathway that their identifiers have in BiGG, VMH, KEGG or MetaCyc, so a group may be only a fragment of its pathway.

- 2-Oxoglutarate + L-Isoleucine ⇌ (S)-3-Methyl-2-oxopentanoate + L-Glutamate in the cytosol. isoleucine transaminase (EC 2.6.1.42), encoded by BCAT1.
- 2-Oxoglutarate + L-Leucine ⇌ 4-Methyl-2-oxopentanoate + L-Glutamate in the cytosol. leucine transaminase (EC 2.6.1.42, 2.6.1.6, 2.6.1.67), encoded by BCAT1.
- 2-Oxoglutarate + L-Valine ⇌ 3-Methyl-2-oxobutanoate + L-Glutamate in the cytosol. valine transaminase (EC 2.6.1.42, 2.6.1.6), encoded by BCAT1.
- 4-Methyl-2-oxopentanoate + CoA + NAD+ → CO2 + Isovaleryl-CoA + NADH in the mitochondrion. 2-oxoisovalerate dehydrogenase (acylating; 4-methyl-2-oxopentaoate), mitochondrial (EC 1.2.1, 1.2.1.25), encoded by (BCKDHA and BCKDHB and DBT and DLD) or (BCKDHA and BCKDHB and DBT and DLD).
- FAD + Isovaleryl-CoA → 3-Methylbut-2-enoyl-CoA + FADH2 in the mitochondrion. acyl-CoA dehydrogenase (isovaleryl-CoA), mitochondrial (EC 1.3.8.4, 1.3.8.7, 1.3.99.10), encoded by IVD.
- 3-Methylbut-2-enoyl-CoA + ATP + Bicarbonate ⇌ 3-Methylglutaconyl-CoA + ADP + H+ + Phosphate in the mitochondrion. methylcrotonoyl-CoA carboxylase, mitochondrial (EC 6.4.1.4), encoded by MCCC1 and MCCC2.
- 3-Methylglutaconyl-CoA + H2O ⇌ Hydroxymethylglutaryl-CoA in the mitochondrion. methylglutaconyl-CoA hydratase (reversible), mitochondrial (EC 4.2.1.18), encoded by AUH.
- 3-Methyl-2-oxobutanoate + CoA + NAD+ → CO2 + Isobutyryl-CoA + NADH in the mitochondrion. 2-oxoisovalerate dehydrogenase (acylating; 3-methyl-2-oxobutanoate), mitochondrial (EC 1.2.1.25), encoded by (BCKDHA and BCKDHB and DBT and DLD) or (BCKDHA and BCKDHB and DBT and DLD).
- FAD + Isobutyryl-CoA → 2-Methylprop-2-enoyl-CoA + FADH2 in the mitochondrion. acyl-CoA dehydrogenase (isobutyryl-CoA), mitochondrial (EC 1.3.8, 1.3.99.3), encoded by ACADM or ACAD8.
- 2-Methylprop-2-enoyl-CoA + H2O ⇌ (S)-3-Hydroxyisobutyryl-CoA in the mitochondrion. 3-hydroxyacyl-CoA dehydratase (3-hydroxyisobutyryl-CoA) (mitochondria) (EC 4.2.1.17), encoded by ECHS1 or (HADHA and HADHB).
- (S)-3-Hydroxyisobutyryl-CoA + H2O → 3-Hydroxy-2-methylpropanoate + CoA + H+ in the mitochondrion. 3-hydroxyisobutyryl-CoA hydrolase, mitochondrial (EC 3.1.2.4), no gene assigned.
- 3-Hydroxy-2-methylpropanoate + NAD+ ⇌ 2-Methyl-3-oxopropanoate + H+ + NADH in the mitochondrion. 3-hydroxyisobutyrate dehydrogenase, mitochondrial (EC 1.1.1.31), encoded by HIBADH.
- 2-Methyl-3-oxopropanoate + CoA + NAD+ → H+ + (R)-Methylmalonyl-CoA + NADH in the mitochondrion. malonate-semialdehyde dehydrogenase (acetylating), mitochondrial (EC 1.2.1.18), no gene assigned.
- (R)-Methylmalonyl-CoA ⇌ (S)-Methylmalonyl-CoA in the mitochondrion. methylmalonyl-CoA epimerase/racemase (EC 5.1.99.1), encoded by MCEE.
- (R)-Methylmalonyl-CoA ⇌ Succinyl-CoA in the mitochondrion. methylmalonyl-CoA mutase (EC 5.4.99.2), encoded by MMUT.
- (S)-3-Methyl-2-oxopentanoate + CoA + NAD+ → 2-Methylbutanoyl-CoA + CO2 + NADH in the mitochondrion. 2-oxoisovalerate dehydrogenase (acylating; 3-methyl-2-oxopentanoate), mitochondrial (EC 1.2.1, 1.2.1.25), encoded by (BCKDHA and BCKDHB and DBT and DLD) or (BCKDHA and BCKDHB and DBT and DLD).
- 2-Methylbutanoyl-CoA + FAD → trans-2-Methylbut-2-enoyl-CoA + FADH2 in the mitochondrion. acyl-CoA dehydrogenase (2-methylbutanoyl-CoA), mitochondrial (EC 1.3.99.3), encoded by ACADSB or ACADM.
- trans-2-Methylbut-2-enoyl-CoA + H2O ⇌ (S)-3-Hydroxy-2-methylbutyryl-CoA in the mitochondrion. 2-Methylprop-2-enoyl-CoA (2-Methylbut-2-enoyl-CoA), mitochondrial (EC 4.2.1.17), encoded by ECHS1 or (HADHA and HADHB).
- (S)-3-Hydroxy-2-methylbutyryl-CoA + NAD+ ⇌ 2-Methyl-3-acetoacetyl-CoA + H+ + NADH in the mitochondrion. 3-hydroxyacyl-CoA dehydrogenase (2-Methylacetoacetyl-CoA), mitochondrial (EC 1.1.1.178, 1.1.1.35), encoded by HSD17B10.
- 2-Methyl-3-acetoacetyl-CoA + CoA ⇌ Acetyl-CoA + Propanoyl-CoA in the mitochondrion. acetyl-CoA C-acetyltransferase, mitochondrial (EC 2.3.1.16, 2.3.1.9), encoded by ACAT1.
- ATP + Bicarbonate + Propanoyl-CoA → ADP + H+ + (S)-Methylmalonyl-CoA + Phosphate in the mitochondrion. Propionyl-CoA carboxylase, mitochondrial (EC 6.4.1.3), encoded by PCCA and PCCB.

Subsystem: Valine, leucine, and isoleucine metabolism